Citric Acid Cycle in Corynebacterium doosanense CAU 212 = DSM 45436
Subsystem of KBase model GCF_000767055.1, a genome-scale metabolic model of Corynebacterium doosanense CAU 212 = DSM 45436. It holds 3 reactions and 3 genes.
The model file names no subsystems; reactions are grouped by the subsystem or pathway that their identifiers have in BiGG, VMH, KEGG or MetaCyc, so a group may be only a fragment of its pathway.

1. fumarate reductase (rxn08528_c0), EC 1.3.99.1
   Fumarate + 2-Demethylmenaquinol 8 <=> Succinate + 2-Demethylmenaquinone 8  (cytosol)
   Genes: CDOO_RS02105 or (CDOO_RS02105 and CDOO_RS02110)

2. fumarate reductase (rxn08527_c0), EC 1.3.99.1
   Fumarate + Menaquinol 8 <=> Succinate + Menaquinone 8  (cytosol)
   Genes: CDOO_RS02105 or (CDOO_RS02105 and CDOO_RS02110)

3. Malate dehydrogenase (menaquinone 8 as acceptor) (rxn08901_c0), EC 1.1.99.16
   L-Malate + Menaquinone 8 => Oxaloacetate + Menaquinol 8  (cytosol)
   Genes: CDOO_RS08590

Genes: CDOO_RS02105, CDOO_RS02110, CDOO_RS08590